Pathway: Glutathione metabolism - Klebsiella michiganensis KCTC 1686
KEGG pathway kox00480
Organism: Klebsiella michiganensis KCTC 1686 (Prokaryotes > Bacteria > Enterobacteria > Klebsiella)
The steps and any description are KEGG's general ones. This genome's genes are matched to them by orthology.
Class: Metabolism > Metabolism of other amino acids

Glutathione biosynthesis, glutamate => glutathione (module M00118, complete in this genome)
1. L-Glutamate => gamma-L-Glutamyl-L-cysteine. ATP + L-Glutamate + L-Cysteine <=> ADP + Orthophosphate + gamma-L-Glutamyl-L-cysteine (R00894, EC 6.3.2.2). Catalysed by glutamate---cysteine ligase: KOX_00505; glutamate---cysteine ligase / carboxylate-amine ligase: KOX_13690.
2. gamma-L-Glutamyl-L-cysteine => Glutathione. ATP + gamma-L-Glutamyl-L-cysteine + Glycine <=> ADP + Orthophosphate + Glutathione (R00497, EC 6.3.2.3). Catalysed by glutathione synthase: KOX_02675.

Further reactions
- 5-Oxoproline => L-Glutamate. ATP + 5-Oxoproline + 2 H2O <=> ADP + Orthophosphate + L-Glutamate (R00251, EC 3.5.2.9). Catalysed by 5-oxoprolinase (ATP-hydrolysing) subunit A: KOX_14540; 5-oxoprolinase (ATP-hydrolysing) subunit B: KOX_14530; 5-oxoprolinase (ATP-hydrolysing) subunit C: KOX_14535.
- NADPH + Glutathione disulfide => NADP+ + Glutathione. 2 Glutathione + NADP+ <=> Glutathione disulfide + NADPH + H+ (R00115, EC 1.8.1.7). Catalysed by glutathione reductase (NADPH): KOX_05295.
- Glutathione => Glutathione disulfide. Hydrogen peroxide + 2 Glutathione <=> Glutathione disulfide + 2 H2O (R00274, EC 1.11.1.9). Catalysed by glutathione peroxidase: btuE (KOX_22885), KOX_21870.
- Glutathione => Cys-Gly + L-Glutamate. Glutathione + H2O <=> Cys-Gly + L-Glutamate (R00494, EC 3.4.19.13). Catalysed by gamma-glutamyltranspeptidase / glutathione hydrolase: ggt (KOX_04780).
- Cys-Gly => Glycine + L-Cysteine. Cys-Gly + H2O <=> L-Cysteine + Glycine (R00899, EC 3.4.11.1, 3.4.11.2, 3.4.11.23, 3.4.13.-). Catalysed by leucyl aminopeptidase: KOX_21055, KOX_09335; aminopeptidase N: pepN (KOX_16115); dipeptidase D: KOX_11745; PepB aminopeptidase: KOX_27325.
- Glutathione + L-Amino acid => (5-L-Glutamyl)-L-amino acid + Cys-Gly. Glutathione + L-Amino acid <=> Cys-Gly + (5-L-Glutamyl)-L-amino acid (R01262, EC 2.3.2.2). Catalysed by gamma-glutamyltranspeptidase / glutathione hydrolase: ggt.
- Spermidine + Glutathione => Glutathionylspermidine. ATP + Glutathione + Spermidine <=> ADP + Orthophosphate + Glutathionylspermidine (R01917, EC 6.3.1.8). Catalysed by glutathionylspermidine amidase/synthetase: KOX_02835.
- Glutathionylspermidine => Spermidine + Glutathione. Glutathionylspermidine + H2O <=> Glutathione + Spermidine (R01918, EC 3.5.1.78). Catalysed by glutathionylspermidine amidase/synthetase: KOX_02835.
- RX + Glutathione => R-S-Glutathione. RX + Glutathione <=> Halide + R-S-Glutathione (R03522, EC 2.5.1.18). Catalysed by glutathione S-transferase: KOX_22015, KOX_08395, KOX_05300, KOX_15295, KOX_26485.
- R-S-Glutathione => R-S-Cysteinylglycine + L-Glutamate. R-S-Glutathione + H2O <=> R-S-Cysteinylglycine + L-Glutamate (R03916, EC 2.3.2.2). Catalysed by gamma-glutamyltranspeptidase / glutathione hydrolase: ggt.
- R-S-Cysteinylglycine => S-Substituted L-cysteine + Glycine. R-S-Cysteinylglycine + H2O <=> S-Substituted L-cysteine + Glycine (R04951, EC 3.4.11.1, 3.4.11.2, 3.4.11.23, 3.4.13.-). Catalysed by leucyl aminopeptidase: KOX_21055, KOX_09335; aminopeptidase N: pepN; dipeptidase D: KOX_11745; PepB aminopeptidase: KOX_27325.
- Glutathione <=> Cys-Gly + 5-Oxoproline (R11861, EC 4.3.2.7). Catalysed by glutathione-specific gamma-glutamylcyclotransferase: KOX_23150.
- NADP+ => NADPH. Isocitrate + NADP+ <=> 2-Oxoglutarate + CO2 + NADPH + H+ (R00267, EC 1.1.1.42). Catalysed by isocitrate dehydrogenase: KOX_17560.
- NADP+ => NADPH. 6-Phospho-D-gluconate + NADP+ <=> D-Ribulose 5-phosphate + CO2 + NADPH + H+ (R01528, EC 1.1.1.44). Catalysed by 6-phosphogluconate dehydrogenase: KOX_25145.
- NADP+ => NADPH. beta-D-Glucose 6-phosphate + NADP+ <=> D-Glucono-1,5-lactone 6-phosphate + NADPH + H+ (R02736, EC 1.1.1.363, 1.1.1.49). Catalysed by glucose-6-phosphate 1-dehydrogenase: KOX_23860.
- L-Ornithine => Putrescine. L-Ornithine <=> Putrescine + CO2 (R00670, EC 4.1.1.17). Catalysed by ornithine decarboxylase: KOX_02775.
- Putrescine => Spermidine. S-Adenosylmethioninamine + Putrescine <=> 5'-Methylthioadenosine + Spermidine (R01920, EC 2.5.1.16). Catalysed by spermidine synthase: KOX_11110.
- Cadaverine => Aminopropylcadaverine. S-Adenosylmethioninamine + Cadaverine <=> 5'-Methylthioadenosine + Aminopropylcadaverine (R08359, EC 2.5.1.16). Catalysed by spermidine synthase: KOX_11110.

Modules complete in this genome
- Glutathione biosynthesis, glutamate => glutathione (M00118)
